Cardiolipin Biosynthesis CL(18:0/14:0/16:1(9Z)/22:5(7Z,10Z,13Z,16Z,19Z)) (SMP0211866)

Organism: Homo sapiens
Category: Metabolite Pathway / Metabolic

Reactions among these elements:
1. Dihydroxyacetone phosphate + NADH => Glycerol 3-phosphate + NAD; catalyst: Glycerol-3-phosphate dehydrogenase [NAD(+)], cytoplasmic (GPD1)

Proteins:
Glycerol-3-phosphate dehydrogenase [NAD(+)], cytoplasmic (GPD1, P21695); 1-Acyl-sn-glycerol-3-phosphate acyltransferase epsilon (AGPAT5, Q9NUQ2); Phosphatidate cytidylyltransferase 2 (CDS2, O95674); CDP-diacylglycerol--glycerol-3-phosphate 3-phosphatidyltransferase, mitochondrial (PGS1, Q32NB8); Phosphatidylglycerophosphatase and protein-tyrosine phosphatase 1 (PTPMT1, Q8WUK0); Cardiolipin synthase (CRLS1, Q9UJA2); Glycerol-3-phosphate acyltransferase

Genes in the diagram:
GPAM

Metabolites:
CDP-DG(16:1(9Z)/22:5(7Z,10Z,13Z,16Z,19Z)); CDP-DG(18:0/14:0); Coenzyme A; Cytidine monophosphate; Cytidine triphosphate; Dihydroxyacetone phosphate; Glycerol 3-phosphate; Heptadecanoyl-CoA; Hydrogen Ion; LysoPA(18:0/0:0); NAD; NADH; PA(18:0/14:0); PG(16:0/16:0); PGP(18:0/14:0); Phosphate; Pyrophosphate; Tetradecanoyl-CoA ; Water

Summary:
Cardiolipin (CL) is an important component of the inner mitochondrial membrane where it constitutes about 20% of the total lipid composition. It is essential for the optimal function of numerous enzymes that are involved in mitochondrial energy metabolism (Wikipedia). Cardiolipin biosynthesis occurs mainly in the mitochondria, but there also exists an alternative synthesis route for CDP-diacylglycerol that takes place in the endoplasmic reticulum. This second route may supplement this pathway. All membrane-localized enzymes are coloured dark green in the image. First, dihydroxyacetone phosphate (or glycerone phosphate) from glycolysis is used by the cytosolic enzyme glycerol-3-phosphate dehydrogenase [NAD(+)] to synthesize sn-glycerol 3-phosphate. Second, the mitochondrial outer membrane enzyme glycerol-3-phosphate acyltransferase esterifies an acyl-group to the sn-1 position of sn-glycerol 3-phosphate to form 1-acyl-sn-glycerol 3-phosphate (lysophosphatidic acid or LPA). Third, the enzyme 1-acyl-sn-glycerol-3-phosphate acyltransferase converts LPA into phosphatidic acid (PA or 1,2-diacyl-sn-glycerol 3-phosphate) by esterifying an acyl-group to the sn-2 position of the glycerol backbone. PA is then transferred to the inner mitochondrial membrane to continue cardiolipin synthesis. Fourth, magnesium-dependent phosphatidate cytidylyltransferase catalyzes the conversion of PA into CDP-diacylglycerol. Fifth, CDP-diacylglycerol--glycerol-3-phosphate 3-phosphatidyltransferase synthesizes phosphatidylglycerophosphate (PGP). Sixth, phosphatidylglycerophosphatase and protein-tyrosine phosphatase dephosphorylates PGP to form phosphatidylglycerol (PG). Last, cardiolipin synthase catalyzes the synthesis of cardiolipin by transferring a phosphatidyl group from a second CDP-diacylglycerol to PG. It requires a divalent metal cation cofactor.

References:
PMID 16678169, PMID 21173190, PMID 22409430, PMID 18238778, PMID 16460752, PMID 24549054, PMID 7772607, PMID 14702039, PMID 17974005